AGORA2 Staphylococcus aureus M1068: Fatty acid synthesis
Organism: Staphylococcus aureus M1068
124 reactions and 11 genes.

- 2-methylpropionyl-ACP,isobutyryl-ACP + H+ + Malonyl-[acyl-carrier protein] -> 4-methyl-3-oxo-pentanoyl-ACP + acyl carrier protein + CO2 in the cytosol. 2-methylpropionyl-ACPmalonyl-[acyl-carrier-protein] C-acyltransferase (decarboxylating) (EC 2.3.1.41), encoded by WW1_RS08375 and WW1_RS08370. MetaNetX MNXR47568.
- 4-methyl-3-oxo-pentanoyl-ACP + H+ + NADPH <-> 4-methyl-3-hydroxy-pentanoyl-ACP + NADP+ in the cytosol. 4-methyl-3-oxo-pentanoyl-ACPNADP+ oxidoreductase (EC 1.1.1.100), encoded by WW1_RS09600. MetaNetX MNXR27684.
- 3-methylbutanoyl-ACP,isovaleryl-ACP + H+ + Malonyl-[acyl-carrier protein] -> 5-methyl-3-oxo-hexanoyl-ACP + acyl carrier protein + CO2 in the cytosol. 3-methylbutanoyl-ACPmalonyl-[acyl-carrier-protein] C-acyltransferase (decarboxylating) (EC 2.3.1.41), encoded by WW1_RS08370 and WW1_RS08375. MetaNetX MNXR47561.
- 5-methyl-3-oxo-hexanoyl-ACP + H+ + NADPH <-> 5-methyl-3-hydroxy-hexanoyl-ACP + NADP+ in the cytosol. 5-methyl-3-oxo-hexanoyl-ACPNADP+ oxidoreductase (EC 1.1.1.100), encoded by WW1_RS09600. MetaNetX MNXR27659.
- 5-methyl-3-hydroxy-hexanoyl-ACP -> 5-methyl-trans-hex-2-enoyl-ACP + H2O in the cytosol. 5-methyl-3-hydroxy-hexanoyl-ACP hydro-lyase (EC 4.2.1.59), no gene assigned. MetaNetX MNXR27660.
- 5-methyl-trans-hex-2-enoyl-ACP + H+ + NADH -> 5-methyl-hexanoyl-ACP + NAD+ in the cytosol. 5-methyl-trans-hex-2-enoyl-ACPNAD+ oxidoreductase (A-specific) (EC 1.3.1.9), encoded by WW1_RS08505. MetaNetX MNXR27713.
- 5-methyl-hexanoyl-ACP + H+ + Malonyl-[acyl-carrier protein] -> 7-methyl-3-oxo-octanoyl-ACP + acyl carrier protein + CO2 in the cytosol. 5-methyl-hexanoyl-ACPmalonyl-[acyl-carrier-protein] C-acyltransferase (decarboxylating) (EC 2.3.1.41), encoded by WW1_RS08375 and WW1_RS08370. MetaNetX MNXR47562.
- 7-methyl-3-oxo-octanoyl-ACP + H+ + NADPH <-> 7-methyl-3-hydroxy-octanoyl-ACP + NADP+ in the cytosol. 7-methyl-3-oxo-octanoyl-ACPNADP+ oxidoreductase (EC 1.1.1.100), encoded by WW1_RS09600. MetaNetX MNXR27663.
- 7-methyl-3-hydroxy-octanoyl-ACP -> 7-methyl-trans-oct-2-enoyl-ACP + H2O in the cytosol. 7-methyl-3-hydroxy-octanoyl-ACP hydro-lyase (EC 4.2.1.59), no gene assigned. MetaNetX MNXR27664.
- 7-methyl-trans-oct-2-enoyl-ACP + H+ + NADH -> 7-methyl-octanoyl-ACP + NAD+ in the cytosol. 7-methyl-trans-oct-2-enoyl-ACPNAD+ oxidoreductase (A-specific) (EC 1.3.1.9), encoded by WW1_RS08505. MetaNetX MNXR27714.
- 7-methyl-octanoyl-ACP + H+ + Malonyl-[acyl-carrier protein] -> 9-methyl-3-oxo-decanoyl-ACP + acyl carrier protein + CO2 in the cytosol. 7-methyl-octanoyl-ACPmalonyl-[acyl-carrier-protein] C-acyltransferase (decarboxylating) (EC 2.3.1.41), encoded by WW1_RS08375 and WW1_RS08370. MetaNetX MNXR47563.
- 9-methyl-3-oxo-decanoyl-ACP + H+ + NADPH <-> 9-methyl-3-hydroxy-decanoyl-ACP + NADP+ in the cytosol. 9-methyl-3-oxo-decanoyl-ACPNADP+ oxidoreductase (EC 1.1.1.100), encoded by WW1_RS09600. MetaNetX MNXR27667.
- 9-methyl-3-hydroxy-decanoyl-ACP -> 9-methyl-trans-dec-2-enoyl-ACP + H2O in the cytosol. 9-methyl-3-hydroxy-decanoyl-ACP hydro-lyase (EC 4.2.1.59), no gene assigned. MetaNetX MNXR27668.
- 9-methyl-trans-dec-2-enoyl-ACP + H+ + NADH -> 9-methyl-decanoyl-ACP + NAD+ in the cytosol. 9-methyl-trans-dec-2-enoyl-ACPNAD+ oxidoreductase (A-specific) (EC 1.3.1.9), encoded by WW1_RS08505. MetaNetX MNXR27715.
- 9-methyl-decanoyl-ACP + H+ + Malonyl-[acyl-carrier protein] -> 11-methyl-3-oxo-dodecanoyl-ACP + acyl carrier protein + CO2 in the cytosol. 9-methyl-decanoyl-ACPmalonyl-[acyl-carrier-protein] C-acyltransferase (decarboxylating) (EC 2.3.1.41), encoded by WW1_RS08375 and WW1_RS08370. MetaNetX MNXR47564.
- 11-methyl-3-oxo-dodecanoyl-ACP + H+ + NADPH <-> 11-methyl-3-hydroxy-dodecanoyl-ACP + NADP+ in the cytosol. 11-methyl-3-oxo-dodecanoyl-ACPNADP+ oxidoreductase (EC 1.1.1.100), encoded by WW1_RS09600. MetaNetX MNXR27671.
- 11-methyl-3-hydroxy-dodecanoyl-ACP -> 11-methyl-trans-dodec-2-enoyl-ACP + H2O in the cytosol. 11-methyl-3-hydroxy-dodecanoyl-ACP hydro-lyase (EC 4.2.1.59), no gene assigned. MetaNetX MNXR27672.
- 11-methyl-trans-dodec-2-enoyl-ACP + H+ + NADH -> 11-methyl-dodecanoyl-ACP + NAD+ in the cytosol. 11-methyl-trans-dodec-2-enoyl-ACPNAD+ oxidoreductase (A-specific) (EC 1.3.1.9), encoded by WW1_RS08505. MetaNetX MNXR27716.
- 11-methyl-dodecanoyl-ACP + H+ + Malonyl-[acyl-carrier protein] -> 13-methyl-3-oxo-tetra-decanoyl-ACP + acyl carrier protein + CO2 in the cytosol. 11-methyl-dodecanoyl-ACPmalonyl-[acyl-carrier-protein] C-acyltransferase (decarboxylating) (EC 2.3.1.41), encoded by WW1_RS08370 and WW1_RS08375. MetaNetX MNXR47565.
- 13-methyl-3-oxo-tetra-decanoyl-ACP + H+ + NADPH <-> 13-methyl-3-hydroxy-tetra-decanoyl-ACP + NADP+ in the cytosol. 13-methyl-3-oxo-tetra-decanoyl-ACPNADP+ oxidoreductase (EC 1.1.1.100), encoded by WW1_RS09600. MetaNetX MNXR27675.
- 13-methyl-3-hydroxy-tetra-decanoyl-ACP -> 13-methyl-trans-tetra-dec-2-enoyl-ACP + H2O in the cytosol. 13-methyl-3-hydroxy-tetra-decanoyl-ACP hydro-lyase (EC 4.2.1.59), no gene assigned. MetaNetX MNXR27676.
- 13-methyl-trans-tetra-dec-2-enoyl-ACP + H+ + NADH -> 13-methyl-tetra-decanoyl-ACP + NAD+ in the cytosol. 13-methyl-trans-tetra-dec-2-enoyl-ACPNAD+ oxidoreductase (A-specific) (EC 1.3.1.9), encoded by WW1_RS08505. MetaNetX MNXR27717.
- 13-methyl-tetra-decanoyl-ACP + H+ + Malonyl-[acyl-carrier protein] -> 15-methyl-3-oxo-hexa-decanoyl-ACP + acyl carrier protein + CO2 in the cytosol. 13-methyl-tetra-decanoyl-ACPmalonyl-[acyl-carrier-protein] C-acyltransferase (decarboxylating) (EC 2.3.1.41), encoded by WW1_RS08375 and WW1_RS08370. MetaNetX MNXR47566.
- 15-methyl-3-oxo-hexa-decanoyl-ACP + H+ + NADPH <-> 15-methyl-3-hydroxy-hexa-decanoyl-ACP + NADP+ in the cytosol. 15-methyl-3-oxo-hexa-decanoyl-ACPNADP+ oxidoreductase (EC 1.1.1.100), encoded by WW1_RS09600. MetaNetX MNXR27679.
- 15-methyl-3-hydroxy-hexa-decanoyl-ACP -> 15-methyl-trans-hexa-dec-2-enoyl-ACP + H2O in the cytosol. 15-methyl-3-hydroxy-hexa-decanoyl-ACP hydro-lyase (EC 4.2.1.59), no gene assigned. MetaNetX MNXR27680.
- 15-methyl-trans-hexa-dec-2-enoyl-ACP + H+ + NADH -> 15-methyl-hexa-decanoyl-ACP + NAD+ in the cytosol. 15-methyl-trans-hexa-dec-2-enoyl-ACPNAD+ oxidoreductase (A-specific) (EC 1.3.1.9), encoded by WW1_RS08505. MetaNetX MNXR27718.
- 2-methylbutanoyl-ACP,2-methylbutyryl-ACP + H+ + Malonyl-[acyl-carrier protein] -> 4-methyl-3-oxo-hexanoyl-ACP + acyl carrier protein + CO2 in the cytosol. 4-methyl-3-oxo-hexanoyl-ACPmalonyl-[acyl-carrier-protein] C-acyltransferase (decarboxylating) (EC 2.3.1.41), encoded by WW1_RS08370 and WW1_RS08375. MetaNetX MNXR47554.
- 4-methyl-3-oxo-hexanoyl-ACP + H+ + NADPH <-> 4-methyl-3-hydroxy-hexanoyl-ACP + NADP+ in the cytosol. 4-methyl-3-oxo-hexanoyl-ACPNADP+ oxidoreductase (EC 1.1.1.100), encoded by WW1_RS09600. MetaNetX MNXR27634.
- 4-methyl-3-hydroxy-hexanoyl-ACP -> 4-methyl-trans-hex-2-enoyl-ACP + H2O in the cytosol. 4-methyl-3-hydroxy-hexanoyl-ACP hydro-lyase (EC 4.2.1.59), no gene assigned. MetaNetX MNXR27635.
- 4-methyl-trans-hex-2-enoyl-ACP + H+ + NADH -> 4-methyl-hexanoyl-ACP + NAD+ in the cytosol. 4-methyl-trans-hex-2-enoyl-ACPNAD+ oxidoreductase (A-specific) (EC 1.3.1.9), encoded by WW1_RS08505. MetaNetX MNXR27707.
- 4-methyl-hexanoyl-ACP + H+ + Malonyl-[acyl-carrier protein] -> 6-methyl-3-oxo-octanoyl-ACP + acyl carrier protein + CO2 in the cytosol. 4-methyl-hexanoyl-ACPmalonyl-[acyl-carrier-protein] C-acyltransferase (decarboxylating) (EC 2.3.1.41), encoded by WW1_RS08370 and WW1_RS08375. MetaNetX MNXR47555.
- 6-methyl-3-oxo-octanoyl-ACP + H+ + NADPH <-> 6-methyl-3-hydroxy-octanoyl-ACP + NADP+ in the cytosol. 6-methyl-3-oxo-octanoyl-ACPNADP+ oxidoreductase (EC 1.1.1.100), encoded by WW1_RS09600. MetaNetX MNXR27638.
- 6-methyl-3-hydroxy-octanoyl-ACP -> 6-methyl-trans-oct-2-enoyl-ACP + H2O in the cytosol. 6-methyl-3-hydroxy-octanoyl-ACP hydro-lyase (EC 4.2.1.59), no gene assigned. MetaNetX MNXR27639.
- 6-methyl-trans-oct-2-enoyl-ACP + H+ + NADH -> 6-methyl-octanoyl-ACP + NAD+ in the cytosol. 6-methyl-trans-oct-2-enoyl-ACPNAD+ oxidoreductase (A-specific) (EC 1.3.1.9), encoded by WW1_RS08505. MetaNetX MNXR27708.
- 6-methyl-octanoyl-ACP + H+ + Malonyl-[acyl-carrier protein] -> 8-methyl-3-oxo-decanoyl-ACP + acyl carrier protein + CO2 in the cytosol. 6-methyl-octanoyl-ACPmalonyl-[acyl-carrier-protein] C-acyltransferase (decarboxylating) (EC 2.3.1.41), encoded by WW1_RS08370 and WW1_RS08375. MetaNetX MNXR47556.
- 8-methyl-3-oxo-decanoyl-ACP + H+ + NADPH <-> 8-methyl-3-hydroxy-decanoyl-ACP + NADP+ in the cytosol. 8-methyl-3-oxo-decanoyl-ACPNADP+ oxidoreductase (EC 1.1.1.100), encoded by WW1_RS09600. MetaNetX MNXR27642.
- 8-methyl-3-hydroxy-decanoyl-ACP -> 8-methyl-trans-dec-2-enoyl-ACP + H2O in the cytosol. 8-methyl-3-hydroxy-decanoyl-ACP hydro-lyase (EC 4.2.1.59), no gene assigned. MetaNetX MNXR27643.
- 8-methyl-trans-dec-2-enoyl-ACP + H+ + NADH -> 8-methyl-decanoyl-ACP + NAD+ in the cytosol. 8-methyl-trans-dec-2-enoyl-ACPNAD+ oxidoreductase (A-specific) (EC 1.3.1.9), encoded by WW1_RS08505. MetaNetX MNXR27709.
- 8-methyl-decanoyl-ACP + H+ + Malonyl-[acyl-carrier protein] -> 10-methyl-3-oxo-dodecanoyl-ACP + acyl carrier protein + CO2 in the cytosol. 8-methyl-decanoyl-ACPmalonyl-[acyl-carrier-protein] C-acyltransferase (decarboxylating) (EC 2.3.1.41), encoded by WW1_RS08375 and WW1_RS08370. MetaNetX MNXR47557.
- 10-methyl-3-oxo-dodecanoyl-ACP + H+ + NADPH <-> 10-methyl-3-hydroxy-dodecanoyl-ACP + NADP+ in the cytosol. 10-methyl-3-oxo-dodecanoyl-ACPNADP+ oxidoreductase (EC 1.1.1.100), encoded by WW1_RS09600. MetaNetX MNXR27646.
- 10-methyl-3-hydroxy-dodecanoyl-ACP -> 10-methyl-trans-dodec-2-enoyl-ACP + H2O in the cytosol. 10-methyl-3-hydroxy-dodecanoyl-ACP hydro-lyase (EC 4.2.1.59), no gene assigned. MetaNetX MNXR27647.
- 10-methyl-trans-dodec-2-enoyl-ACP + H+ + NADH -> 10-methyl-dodecanoyl-ACP + NAD+ in the cytosol. 10-methyl-trans-dodec-2-enoyl-ACPNAD+ oxidoreductase (A-specific) (EC 1.3.1.9), encoded by WW1_RS08505. MetaNetX MNXR27710.
- 10-methyl-dodecanoyl-ACP + H+ + Malonyl-[acyl-carrier protein] -> 12-methyl-3-oxo-tetra-decanoyl-ACP + acyl carrier protein + CO2 in the cytosol. 10-methyl-dodecanoyl-ACPmalonyl-[acyl-carrier-protein] C-acyltransferase (decarboxylating) (EC 2.3.1.41), encoded by WW1_RS08370 and WW1_RS08375. MetaNetX MNXR47558.
- 12-methyl-3-oxo-tetra-decanoyl-ACP + H+ + NADPH <-> 12-methyl-3-hydroxy-tetra-decanoyl-ACP + NADP+ in the cytosol. 12-methyl-3-oxo-tetra-decanoyl-ACPNADP+ oxidoreductase (EC 1.1.1.100), encoded by WW1_RS09600. MetaNetX MNXR27650.
- 12-methyl-3-hydroxy-tetra-decanoyl-ACP -> 12-methyl-trans-tetra-dec-2-enoyl-ACP + H2O in the cytosol. 12-methyl-3-hydroxy-tetra-decanoyl-ACP hydro-lyase (EC 4.2.1.59), no gene assigned. MetaNetX MNXR27651.
- 12-methyl-trans-tetra-dec-2-enoyl-ACP + H+ + NADH -> 12-methyl-tetra-decanoyl-ACP + NAD+ in the cytosol. 12-methyl-trans-tetra-dec-2-enoyl-ACPNAD+ oxidoreductase (A-specific) (EC 1.3.1.9), encoded by WW1_RS08505. MetaNetX MNXR27711.
- 12-methyl-tetra-decanoyl-ACP + H+ + Malonyl-[acyl-carrier protein] -> 14-methyl-3-oxo-hexa-decanoyl-ACP + acyl carrier protein + CO2 in the cytosol. 12-methyl-tetra-decanoyl-ACPmalonyl-[acyl-carrier-protein] C-acyltransferase (decarboxylating) (EC 2.3.1.41), encoded by WW1_RS08370 and WW1_RS08375. MetaNetX MNXR47559.
- 14-methyl-3-oxo-hexa-decanoyl-ACP + H+ + NADPH <-> 14-methyl-3-hydroxy-hexa-decanoyl-ACP + NADP+ in the cytosol. 14-methyl-3-oxo-hexa-decanoyl-ACPNADP+ oxidoreductase (EC 1.1.1.100), encoded by WW1_RS09600. MetaNetX MNXR27654.
- 14-methyl-3-hydroxy-hexa-decanoyl-ACP -> 14-methyl-trans-hexa-dec-2-enoyl-ACP + H2O in the cytosol. 14-methyl-3-hydroxy-hexa-decanoyl-ACP hydro-lyase (EC 4.2.1.59), no gene assigned. MetaNetX MNXR27655.
- 14-methyl-trans-hexa-dec-2-enoyl-ACP + H+ + NADH -> 14-methyl-hexa-decanoyl-ACP + NAD+ in the cytosol. 14-methyl-trans-hexa-dec-2-enoyl-ACPNAD+ oxidoreductase (A-specific) (EC 1.3.1.9), encoded by WW1_RS08505. MetaNetX MNXR27712.
- H+ + NADH + trans-Oct-2-enoyl-CoA -> NAD+ + Octanoyl-CoA (n-C8:0CoA) in the cytosol. acyl-CoA dehydrogenase (octanoyl-CoA), reversed (EC 1.3.8.7, 1.3.8.8), encoded by WW1_RS04645 or WW1_RS15155. MetaNetX MNXR415.
- trans-Dec-2-enoyl-CoA + H+ + NADH -> Decanoyl-CoA (n-C10:0CoA) + NAD+ in the cytosol. acyl-CoA dehydrogenase (decanoyl-CoA), reversed (EC 1.3.8.7, 1.3.8.8), encoded by WW1_RS04645 or WW1_RS15155. MetaNetX MNXR417.
- trans-Dodec-2-enoyl-CoA + H+ + NADH -> Dodecanoyl-CoA (n-C12:0CoA) + NAD+ in the cytosol. acyl-CoA dehydrogenase (dodecanoyl-CoA), reversed (EC 1.3.8.7, 1.3.8.8), encoded by WW1_RS04645 or WW1_RS15155. MetaNetX MNXR419.
- H+ + NADH + trans-Tetradec-2-enoyl-CoA -> NAD+ + Tetradecanoyl-CoA (n-C14:0CoA) in the cytosol. acyl-CoA dehydrogenase (tetradecanoyl-CoA), reversed (EC 1.3.8.7, 1.3.8.8), encoded by WW1_RS15155 or WW1_RS04645. MetaNetX MNXR421.
- H+ + trans-Hexadec-2-enoyl-CoA + NADH -> NAD+ + Palmitoyl-CoA (n-C16:0CoA) in the cytosol. acyl-CoA dehydrogenase (hexadecanoyl-CoA), irreversible (EC 1.3.8.7, 1.3.8.8), encoded by WW1_RS15155 or WW1_RS04645. MetaNetX MNXR423.
- 10-methyl-trans-undec-2-enoyl-ACP + H+ + NADH -> 10-methyl-undecanoyl-ACP + NAD+ in the cytosol. 10-methyl-trans-undec-2-enoyl-ACPNAD+ oxidoreductase (A-specific) (EC 1.3.1.9), encoded by WW1_RS08505. MetaNetX MNXR27722.
- 10-methyl-undecanoyl-ACP + H+ + Malonyl-[acyl-carrier protein] -> 12-methyl-3-oxo-tridecanoyl-ACP + acyl carrier protein + CO2 in the cytosol. 10-methyl-undecanoyl-ACPmalonyl-[acyl-carrier-protein] C-acyltransferase (decarboxylating) (EC 2.3.1.41), encoded by WW1_RS08370 and WW1_RS08375. MetaNetX MNXR47572.
- 12-methyl-3-oxo-tridecanoyl-ACP + H+ + NADPH <-> 12-methyl-3-hydroxy-tridecanoyl-ACP + NADP+ in the cytosol. 12-methyl-3-oxo-tridecanoyl-ACPNADP+ oxidoreductase (EC 1.1.1.100), encoded by WW1_RS09600. MetaNetX MNXR27700.
- 12-methyl-trans-tridec-2-enoyl-ACP + H+ + NADH -> 12-methyl-tridecanoyl-ACP + NAD+ in the cytosol. 12-methyl-trans-tridec-2-enoyl-ACPNAD+ oxidoreductase (A-specific) (EC 1.3.1.9), encoded by WW1_RS08505. MetaNetX MNXR27723.
- 12-methyl-tridecanoyl-ACP + H+ + Malonyl-[acyl-carrier protein] -> 14-methyl-3-oxo-pentadecanoyl-ACP + acyl carrier protein + CO2 in the cytosol. 12-methyl-tridecanoyl-ACPmalonyl-[acyl-carrier-protein] C-acyltransferase (decarboxylating) (EC 2.3.1.41), encoded by WW1_RS08375 and WW1_RS08370. MetaNetX MNXR47573.
- 14-methyl-3-oxo-pentadecanoyl-ACP + H+ + NADPH <-> 14-methyl-3-hydroxy-pentadecanoyl-ACP + NADP+ in the cytosol. 14-methyl-3-oxo-pentadecanoyl-ACPNADP+ oxidoreductase (EC 1.1.1.100), encoded by WW1_RS09600. MetaNetX MNXR27704.
- 14-methyl-trans-pentadec-2-enoyl-ACP + H+ + NADH -> 14-methyl-pentadecanoyl-ACP + NAD+ in the cytosol. 14-methyl-trans-pentadec-2-enoyl-ACPNAD+ oxidoreductase (A-specific) (EC 1.3.1.9), encoded by WW1_RS08505. MetaNetX MNXR27724.
- 4-methyl-trans-pent-2-enoyl-ACP + H+ + NADH -> 4-methyl-pentanoyl-ACP + NAD+ in the cytosol. 4-methyl-trans-pent-2-enoyl-ACPNAD+ oxidoreductase (A-specific) (EC 1.3.1.9), encoded by WW1_RS08505. MetaNetX MNXR27719.
- 4-methyl-pentanoyl-ACP + H+ + Malonyl-[acyl-carrier protein] -> 6-methyl-3-oxo-heptanoyl-ACP + acyl carrier protein + CO2 in the cytosol. 4-methyl-pentanoyl-ACPmalonyl-[acyl-carrier-protein] C-acyltransferase (decarboxylating) (EC 2.3.1.41), encoded by WW1_RS08375 and WW1_RS08370. MetaNetX MNXR47569.
- 6-methyl-3-oxo-heptanoyl-ACP + H+ + NADPH <-> 6-methyl-3-hydroxy-heptanoyl-ACP + NADP+ in the cytosol. 6-methyl-3-oxo-heptanoyl-ACPNADP+ oxidoreductase (EC 1.1.1.100), encoded by WW1_RS09600. MetaNetX MNXR27688.
- 6-methyl-trans-hept-2-enoyl-ACP + H+ + NADH -> 6-methyl-heptanoyl-ACP + NAD+ in the cytosol. 6-methyl-trans-hept-2-enoyl-ACPNAD+ oxidoreductase (A-specific) (EC 1.3.1.9), encoded by WW1_RS08505. MetaNetX MNXR27720.
- 6-methyl-heptanoyl-ACP + H+ + Malonyl-[acyl-carrier protein] -> 8-methyl-3-oxo-nonanoyl-ACP + acyl carrier protein + CO2 in the cytosol. 6-methyl-heptanoyl-ACPmalonyl-[acyl-carrier-protein] C-acyltransferase (decarboxylating) (EC 2.3.1.41), encoded by WW1_RS08375 and WW1_RS08370. MetaNetX MNXR47570.
- 8-methyl-3-oxo-nonanoyl-ACP + H+ + NADPH <-> 8-methyl-3-hydroxy-nonanoyl-ACP + NADP+ in the cytosol. 8-methyl-3-oxo-nonanoyl-ACPNADP+ oxidoreductase (EC 1.1.1.100), encoded by WW1_RS09600. MetaNetX MNXR27692.
- 8-methyl-trans-non-2-enoyl-ACP + H+ + NADH -> 8-methyl-nonanoyl-ACP + NAD+ in the cytosol. 8-methyl-trans-non-2-enoyl-ACPNAD+ oxidoreductase (A-specific) (EC 1.3.1.9), encoded by WW1_RS08505. MetaNetX MNXR27721.
- 8-methyl-nonanoyl-ACP + H+ + Malonyl-[acyl-carrier protein] -> 10-methyl-3-oxo-undecanoyl-ACP + acyl carrier protein + CO2 in the cytosol. 8-methyl-nonanoyl-ACPmalonyl-[acyl-carrier-protein] C-acyltransferase (decarboxylating) (EC 2.3.1.41), encoded by WW1_RS08370 and WW1_RS08375. MetaNetX MNXR47571.
- 10-methyl-3-oxo-undecanoyl-ACP + H+ + NADPH <-> 10-methyl-3-hydroxy-undecanoyl-ACP + NADP+ in the cytosol. 10-methyl-3-oxo-undecanoyl-ACPNADP+ oxidoreductase (EC 1.1.1.100), encoded by WW1_RS09600. MetaNetX MNXR27696.
- 2-methylcrotonoyl-CoA(4-) + H2O <-> (2S,3S)-3-hydroxy-2-methylbutanoyl-CoA(4-) in the cytosol. 2-Methylprop-2-enoyl-CoA (2-Methylbut-2-enoyl-CoA) (EC 4.2.1.17), encoded by WW1_RS04925. MetaNetX MNXR1873.
- (2S,3S)-3-hydroxy-2-methylbutanoyl-CoA(4-) + NAD+ <-> 2-methylacetoacetyl-CoA(4-) + H+ + NADH in the cytosol. 3-hydroxyacyl-CoA dehydrogenase (2-Methylacetoacetyl-CoA) (EC 1.1.1.35), encoded by (WW1_RS04925 or WW1_RS15460) and WW1_RS04925. MetaNetX MNXR2909.
- ATP + CoA + tetradecanoate (n-C14:0) -> AMP + Diphosphate + Tetradecanoyl-CoA (n-C14:0CoA) in the cytosol. Fatty-Acid- Coenzyme A Ligase (Tetradecanoate) (EC 6.2.1.3), encoded by WW1_RS04665 or WW1_RS04935 or WW1_RS06580.
- ATP + CoA + Hexadecanoate (n-C16:0) -> AMP + Palmitoyl-CoA (n-C16:0CoA) + Diphosphate in the cytosol. C160 Fatty Acid Activation (EC 6.2.1.3), encoded by WW1_RS04935 or WW1_RS06580 or WW1_RS04665.
- ATP + CoA + Hexadecenoate (n-C16:1) <-> AMP + Hexadecenoyl-CoA (n-C16:1CoA) + Diphosphate in the cytosol. Fatty-Acid- Coenzyme A Ligase (Hexadecenoate), encoded by WW1_RS04935 or WW1_RS06580 or WW1_RS04665. MetaNetX MNXR99156.
- ATP + CoA + octadecanoate (n-C18:0) -> AMP + Diphosphate + Stearoyl-CoA (n-C18:0CoA) in the cytosol. C180 Fatty Acid Activation (EC 6.2.1.3), encoded by WW1_RS04935 or WW1_RS06580 or WW1_RS04665.
- ATP + CoA + octadecenoate (n-C18:1) -> AMP + Octadecenoyl-CoA (n-C18:1CoA) + Diphosphate in the cytosol. C181 Fatty Acid Activation (EC 6.2.1.3), encoded by WW1_RS04665 or WW1_RS06580 or WW1_RS04935.
- ATP + CoA + Fatty acid (Anteiso-C15:0) <-> fa4coa,Anteiso-C15:0 CoA Anteisopentadecanoyl-CoA + AMP + Diphosphate in the cytosol. fatty-acid--CoA ligase (ANTEISO15) (EC 6.2.1.3), encoded by WW1_RS04665 or WW1_RS06580 or WW1_RS04935. MetaNetX MNXR27602.
- ATP + CoA + Fatty acid (Anteiso-C17:0) <-> fa12coa,Anteiso-C17:0 CoA Anteisoheptadecanoyl-CoA + AMP + Diphosphate in the cytosol. fatty-acid--CoA ligase (ANTEISO17) (EC 6.2.1.3), encoded by WW1_RS04665 or WW1_RS06580 or WW1_RS04935. MetaNetX MNXR27605.
- ATP + CoA + Fatty acid (Iso-C14:0) <-> AMP + fa1coa,Iso-C14:0 CoA Isotetradecanoyl-CoA + Diphosphate in the cytosol. fatty-acid--CoA ligase (ISO14) (EC 6.2.1.3), encoded by WW1_RS04935 or WW1_RS06580 or WW1_RS04665. MetaNetX MNXR27601.
- ATP + CoA + Fatty acid (Iso-C15:0) <-> AMP + fa3coa,Iso-C15:0 CoA Isopentadecanoyl-CoA + Diphosphate in the cytosol. fatty-acid--CoA ligase (ISO15) (EC 6.2.1.3), encoded by WW1_RS04935 or WW1_RS06580 or WW1_RS04665. MetaNetX MNXR27603.
- ATP + CoA + Fatty acid (iso-C16:0) <-> AMP + fa6coa,Iso-C16:0 CoA Isohexadecanoyl-CoA + Diphosphate in the cytosol. fatty-acid--CoA ligase (ISO16) (EC 6.2.1.3), encoded by WW1_RS06580 or WW1_RS04935 or WW1_RS04665. MetaNetX MNXR27604.
- ATP + CoA + Fatty acid (Iso-C17:0) <-> AMP + fa11coa, Iso-C17:0 CoA Isoheptadecanoyl-CoA + Diphosphate in the cytosol. fatty-acid--CoA ligase (ISO17) (EC 6.2.1.3), encoded by WW1_RS04935 or WW1_RS06580 or WW1_RS04665. MetaNetX MNXR27606.
- Acetoacetyl-CoA + H+ + NADH <-> (S)-3-hydroxybutanoyl-CoA(4-) + NAD+ in the cytosol. 3-hydroxyacyl-CoA dehydrogenase (acetoacetyl-CoA) (EC 1.1.1.35), encoded by WW1_RS04925 and (WW1_RS15460 or WW1_RS04925). MetaNetX MNXR2899.
- 3-Oxohexanoyl-CoA + H+ + NADH <-> (S)-3-Hydroxyhexanoyl-CoA + NAD+ in the cytosol. 3-hydroxyacyl-CoA dehydrogenase (3-oxohexanoyl-CoA) (EC 1.1.1.35), encoded by WW1_RS04925 and (WW1_RS15460 or WW1_RS04925). MetaNetX MNXR2901.
- 3-Oxooctanoyl-CoA + H+ + NADH <-> (S)-3-Hydroxyoctanoyl-CoA + NAD+ in the cytosol. 3-hydroxyacyl-CoA dehydrogenase (3-oxooctanoyl-CoA) (EC 1.1.1.35), encoded by WW1_RS04925 and (WW1_RS15460 or WW1_RS04925). MetaNetX MNXR2902.
- 3-Oxodecanoyl-CoA + H+ + NADH <-> (S)-3-Hydroxydecanoyl-CoA + NAD+ in the cytosol. 3-hydroxyacyl-CoA dehydrogenase (3-oxodecanoyl-CoA) (EC 1.1.1.35), encoded by (WW1_RS04925 or WW1_RS15460) and WW1_RS04925. MetaNetX MNXR2903.
- 3-Oxododecanoyl-CoA + H+ + NADH <-> (S)-3-Hydroxydodecanoyl-CoA + NAD+ in the cytosol. 3-hydroxyacyl-CoA dehydrogenase (3-oxododecanoyl-CoA) (EC 1.1.1.35), encoded by (WW1_RS15460 or WW1_RS04925) and WW1_RS04925. MetaNetX MNXR2904.
- 3-Oxotetradecanoyl-CoA + H+ + NADH <-> (S)-3-Hydroxytetradecanoyl-CoA + NAD+ in the cytosol. 3-hydroxyacyl-CoA dehydrogenase (3-oxotetradecanoyl-CoA) (EC 1.1.1.35), encoded by (WW1_RS04925 or WW1_RS15460) and WW1_RS04925. MetaNetX MNXR2905.
- 3-oxopalmitoyl-CoA(4-) + H+ + NADH <-> (S)-3-Hydroxyhexadecanoyl-CoA + NAD+ in the cytosol. 3-hydroxyacyl-CoA dehydrogenase (3-oxohexadecanoyl-CoA) (EC 1.1.1.35), encoded by (WW1_RS04925 or WW1_RS15460) and WW1_RS04925. MetaNetX MNXR2906.
- (3S)-3-Hydroxyadipyl-CoA + NAD+ -> H+ + NADH + 3-Oxoadipyl-CoA in the cytosol. 3-hydroxyadipyl-CoA dehydrogenase (NADH) (EC 1.1.1.35), encoded by WW1_RS04925 and (WW1_RS04925 or WW1_RS15460). MetaNetX MNXR60328.
- Acetyl-ACP + H+ + Malonyl-[acyl-carrier protein] -> acyl carrier protein + Acetoacetyl-ACP + CO2 in the cytosol. beta-ketoacyl-ACP synthase (EC 2.3.1.41), encoded by WW1_RS08370 and WW1_RS08375. MetaNetX MNXR83172.
- Acetoacetyl-ACP + H+ + NADPH <-> (3R)-3-Hydroxyacyl-[acyl-carrier protein] + NADP+ in the cytosol. 3-oxoacyl-[acyl-carrier-protein] reductase (n-C4:0) (EC 1.1.1.100), encoded by WW1_RS09600. MetaNetX MNXR74285.
- (3R)-3-Hydroxyacyl-[acyl-carrier protein] -> But-2-enoyl-[acyl-carrier protein] + H2O in the cytosol. 3-hydroxyacyl-[acyl-carrier-protein] dehydratase (n-C4:0) (EC 4.2.1.59), no gene assigned. MetaNetX MNXR71008.
- But-2-enoyl-[acyl-carrier protein] + H+ + NADH -> Butyryl-ACP (n-C4:0ACP) + NAD+ in the cytosol. enoyl-[acyl-carrier-protein] reductase (NADH) (n-C4:0) (EC 1.3.1.9), encoded by WW1_RS08505.
- Butyryl-ACP (n-C4:0ACP) + H+ + Malonyl-[acyl-carrier protein] -> 3-Oxohexanoyl-[acyl-carrier protein] + acyl carrier protein + CO2 in the cytosol. 3-oxoacyl-[acyl-carrier-protein] synthase (n-C6:0) (EC 2.3.1.41), encoded by WW1_RS08370 and WW1_RS08375. MetaNetX MNXR81385.
- 3-Oxohexanoyl-[acyl-carrier protein] + H+ + NADPH <-> (R)-3-Hydroxyhexanoyl-[acyl-carrier protein] + NADP+ in the cytosol. 3-oxoacyl-[acyl-carrier-protein] reductase (n-C6:0) (EC 1.1.1.100), encoded by WW1_RS09600. MetaNetX MNXR68190.
- (R)-3-Hydroxyhexanoyl-[acyl-carrier protein] -> H2O + trans-Hex-2-enoyl-[acyl-carrier protein] in the cytosol. 3-hydroxyacyl-[acyl-carrier-protein] dehydratase (n-C6:0) (EC 4.2.1.59), no gene assigned. MetaNetX MNXR68177.
- H+ + NADH + trans-Hex-2-enoyl-[acyl-carrier protein] -> Hexanoyl-ACP (n-C6:0ACP) + NAD+ in the cytosol. enoyl-[acyl-carrier-protein] reductase (NADH) (n-C6:0) (EC 1.3.1.9), encoded by WW1_RS08505. MetaNetX MNXR68780.
- H+ + Hexanoyl-ACP (n-C6:0ACP) + Malonyl-[acyl-carrier protein] -> 3-Oxooctanoyl-[acyl-carrier protein] + acyl carrier protein + CO2 in the cytosol. 3-oxoacyl-[acyl-carrier-protein] synthase (n-C8:0) (EC 2.3.1.41), encoded by WW1_RS08375 and WW1_RS08370. MetaNetX MNXR81386.
- 3-Oxooctanoyl-[acyl-carrier protein] + H+ + NADPH <-> (R)-3-Hydroxyoctanoyl-[acyl-carrier protein] + NADP+ in the cytosol. 3-oxoacyl-[acyl-carrier-protein] reductase (n-C8:0) (EC 1.1.1.100), encoded by WW1_RS09600. MetaNetX MNXR68191.
- (R)-3-Hydroxyoctanoyl-[acyl-carrier protein] -> H2O + trans-Oct-2-enoyl-[acyl-carrier protein] in the cytosol. 3-hydroxyacyl-[acyl-carrier-protein] dehydratase (n-C8:0) (EC 4.2.1.59), no gene assigned. MetaNetX MNXR68178.
- H+ + NADH + trans-Oct-2-enoyl-[acyl-carrier protein] -> NAD+ + Octanoyl-ACP (n-C8:0ACP) in the cytosol. enoyl-[acyl-carrier-protein] reductase (NADH) (n-C8:0) (EC 1.3.1.9), encoded by WW1_RS08505. MetaNetX MNXR68782.
- H+ + Malonyl-[acyl-carrier protein] + Octanoyl-ACP (n-C8:0ACP) -> 3-Oxodecanoyl-[acyl-carrier protein] + acyl carrier protein + CO2 in the cytosol. 3-oxoacyl-[acyl-carrier-protein] synthase (n-C10:0) (EC 2.3.1.41), encoded by WW1_RS08375 and WW1_RS08370. MetaNetX MNXR81380.
- 3-Oxodecanoyl-[acyl-carrier protein] + H+ + NADPH <-> (R)-3-Hydroxydecanoyl-[acyl-carrier protein] + NADP+ in the cytosol. 3-oxoacyl-[acyl-carrier-protein] reductase (n-C10:0) (EC 1.1.1.100), encoded by WW1_RS09600. MetaNetX MNXR68183.
- (R)-3-Hydroxydecanoyl-[acyl-carrier protein] -> H2O + trans-Dec-2-enoyl-[acyl-carrier protein] in the cytosol. 3-hydroxyacyl-[acyl-carrier-protein] dehydratase (n-C10:0) (EC 4.2.1.59), no gene assigned. MetaNetX MNXR68167.
- H+ + NADH + trans-Dec-2-enoyl-[acyl-carrier protein] -> Decanoyl-ACP (n-C10:0ACP) + NAD+ in the cytosol. enoyl-[acyl-carrier-protein] reductase (NADH) (n-C10:0) (EC 1.3.1.9), encoded by WW1_RS08505. MetaNetX MNXR68768.
- Decanoyl-ACP (n-C10:0ACP) + H+ + Malonyl-[acyl-carrier protein] -> 3-Oxododecanoyl-[acyl-carrier protein] + acyl carrier protein + CO2 in the cytosol. 3-oxoacyl-[acyl-carrier-protein] synthase (n-C12:0) (EC 2.3.1.41), encoded by WW1_RS08370 and WW1_RS08375. MetaNetX MNXR81381.
- 3-Oxododecanoyl-[acyl-carrier protein] + H+ + NADPH <-> (R)-3-Hydroxydodecanoyl-[acyl-carrier protein] + NADP+ in the cytosol. 3-oxoacyl-[acyl-carrier-protein] reductase (n-C12:0) (EC 1.1.1.100), encoded by WW1_RS09600. MetaNetX MNXR68184.
- (R)-3-Hydroxydodecanoyl-[acyl-carrier protein] -> H2O + trans-Dodec-2-enoyl-[acyl-carrier protein] in the cytosol. 3-hydroxyacyl-[acyl-carrier-protein] dehydratase (n-C12:0) (EC 4.2.1.59), no gene assigned. MetaNetX MNXR68168.
- H+ + NADH + trans-Dodec-2-enoyl-[acyl-carrier protein] -> Dodecanoyl-ACP (n-C12:0ACP) + NAD+ in the cytosol. enoyl-[acyl-carrier-protein] reductase (NADH) (n-C12:0) (EC 1.3.1.9), encoded by WW1_RS08505. MetaNetX MNXR68770.
- Dodecanoyl-ACP (n-C12:0ACP) + H+ + Malonyl-[acyl-carrier protein] -> 3-Oxotetradecanoyl-[acyl-carrier protein] + acyl carrier protein + CO2 in the cytosol. 3-oxoacyl-[acyl-carrier-protein] synthase (n-C14:0) (EC 2.3.1.41), encoded by WW1_RS08370 and WW1_RS08375. MetaNetX MNXR81382.
- 3-Oxotetradecanoyl-[acyl-carrier protein] + H+ + NADPH <-> (R)-3-Hydroxytetradecanoyl-[acyl-carrier protein] + NADP+ in the cytosol. 3-oxoacyl-[acyl-carrier-protein] reductase (n-C14:0) (EC 1.1.1.100), encoded by WW1_RS09600. MetaNetX MNXR68185.
- (R)-3-Hydroxytetradecanoyl-[acyl-carrier protein] -> H2O + trans-Tetradec-2-enoyl-[acyl-carrier protein] in the cytosol. 3-hydroxyacyl-[acyl-carrier-protein] dehydratase (n-C14:0) (EC 4.2.1.59), no gene assigned. MetaNetX MNXR68170.
- H+ + NADH + trans-Tetradec-2-enoyl-[acyl-carrier protein] -> Myristoyl-ACP (n-C14:0ACP) + NAD+ in the cytosol. enoyl-[acyl-carrier-protein] reductase (NADH) (n-C14:0) (EC 1.3.1.9), encoded by WW1_RS08505. MetaNetX MNXR68773.
- H+ + Malonyl-[acyl-carrier protein] + Myristoyl-ACP (n-C14:0ACP) -> 3-Oxohexadecanoyl-[acyl-carrier protein] + acyl carrier protein + CO2 in the cytosol. 3-oxoacyl-[acyl-carrier-protein] synthase (n-C16:0) (EC 2.3.1.41), encoded by WW1_RS08370 and WW1_RS08375. MetaNetX MNXR81383.
- 3-Oxohexadecanoyl-[acyl-carrier protein] + H+ + NADPH <-> R-3-hydroxypalmitoyl-[acyl-carrier protein] + NADP+ in the cytosol. 3-oxoacyl-[acyl-carrier-protein] reductase (n-C16:0) (EC 1.1.1.100), encoded by WW1_RS09600. MetaNetX MNXR68186.
- R-3-hydroxypalmitoyl-[acyl-carrier protein] -> H2O + trans-Hexadec-2-enoyl-[acyl-carrier protein] in the cytosol. 3-hydroxyacyl-[acyl-carrier-protein] dehydratase (n-C16:0) (EC 4.2.1.59), no gene assigned. MetaNetX MNXR68172.
- H+ + NADH + trans-Hexadec-2-enoyl-[acyl-carrier protein] -> NAD+ + Palmitoyl-ACP (n-C16:0ACP) in the cytosol. enoyl-[acyl-carrier-protein] reductase (NADH) (n-C16:0) (EC 1.3.1.9), encoded by WW1_RS08505. MetaNetX MNXR74372.
- H+ + Malonyl-[acyl-carrier protein] + Palmitoyl-ACP (n-C16:0ACP) -> 3-Oxooctadecanoyl-[acyl-carrier protein] + acyl carrier protein + CO2 in the cytosol. 3-oxoacyl-[acyl-carrier-protein] synthase (n-C18:0) (EC 2.3.1.41), encoded by WW1_RS08370 and WW1_RS08375. MetaNetX MNXR79893.
- 3-Oxooctadecanoyl-[acyl-carrier protein] + H+ + NADPH <-> (R)-3-Hydroxyoctadecanoyl-[acyl-carrier protein] + NADP+ in the cytosol. 3-oxoacyl-[acyl-carrier-protein] reductase (n-C18:0) (EC 1.1.1.100), encoded by WW1_RS09600. MetaNetX MNXR27735.
- (R)-3-Hydroxyoctadecanoyl-[acyl-carrier protein] -> H2O + trans-octadec-2-enoyl-[acyl-carrier protein] in the cytosol. 3-hydroxyacyl-[acyl-carrier-protein] dehydratase (n-C18:0) (EC 4.2.1.59), no gene assigned. MetaNetX MNXR27736.
- H+ + NADH + trans-octadec-2-enoyl-[acyl-carrier protein] -> NAD+ + Octadecanoyl-ACP (n-C18:0ACP) in the cytosol. enoyl-[acyl-carrier-protein] reductase (NADH) (n-C18:0) (EC 1.3.1.9), encoded by WW1_RS08505. MetaNetX MNXR27738.

Genes: WW1_RS09600, WW1_RS08375, WW1_RS08370, WW1_RS04645, WW1_RS15155, WW1_RS08505, WW1_RS04925, WW1_RS04665, WW1_RS04935, WW1_RS06580, WW1_RS15460